One subsystem of KBase model GCF_000807255.1, a genome-scale metabolic model of Clostridium pasteurianum DSM 525 = ATCC 6013: 3 reactions and 4 genes.
The model file names no subsystems; reactions are grouped by the subsystem or pathway that their identifiers have in BiGG, VMH, KEGG or MetaCyc, so a group may be only a fragment of its pathway.

1. ATP:D-fructose-6-phosphate 1-phosphotransferase, EC 2.7.1.11
   ATP + D-fructose-6-phosphate ⇌ ADP + H+ + D-fructose-1,6-bisphosphate  (cytosol)
   Genes: CLPA_RS13435

2. D-Fructose-1,6-bisphosphate 1-phosphohydrolase, EC 3.1.3.11
   H2O + D-fructose-1,6-bisphosphate → Phosphate + D-fructose-6-phosphate  (cytosol)
   Genes: CLPA_RS12740 or CLPA_RS07140

3. D-fructose-1,6-bisphosphate D-glyceraldehyde-3-phosphate-lyase (glycerone-phosphate-forming), EC 4.1.2.13
   D-fructose-1,6-bisphosphate ⇌ Glycerone-phosphate + Glyceraldehyde3-phosphate  (cytosol)
   Genes: CLPA_RS06310

Genes: CLPA_RS13435, CLPA_RS12740, CLPA_RS07140, CLPA_RS06310

Subsystem: Methane metabolism